SRR9275288.asm1 (Gibbons-Lab/2021_microbiome_course_data): Glycine and Serine Metabolism
Organism: an organism or community that the file does not name
13 reactions and 15 genes.
The model file names no subsystems; reactions are grouped by the subsystem or pathway that their identifiers have in BiGG, VMH, KEGG or MetaCyc, so a group may be only a fragment of its pathway.

1. 4-hydroxy-L-threonine aldolase (4HTHRA)
   4-Hydroxy-L-threonine <-> Glycolaldehyde + Glycine  (cytosol)

2. Glycine hydroxymethyltransferase, reversible (GHMT2r), EC 2.1.2.1
   L-Serine + 5,6,7,8-Tetrahydrofolate <-> Glycine + H2O + 5,10-Methylenetetrahydrofolate  (cytosol)
   Genes: k141_37_11 or k141_39_6

3. (S)-alpha-hydroxyglutarate dehydrogenase (AHGDx), EC 1.1.1.272, 1.1.1.399
   (S)-2-Hydroxyglutarate + Nicotinamide adenine dinucleotide <-> 2-Oxoglutarate + H+ + Nicotinamide adenine dinucleotide - reduced  (cytosol)
   Genes: k141_39_275

4. Glycerate kinase (GLYCK2), EC 2.7.1.165, 2.7.1.31
   ATP + (R)-Glycerate -> D-Glycerate 2-phosphate + ADP + H+  (cytosol)
   Genes: k141_43_41

5. Homoserine dehydrogenase  NADH   irreversible (HSDxi), EC 1.1.1.3
   L-Aspartate 4-semialdehyde + H+ + Nicotinamide adenine dinucleotide - reduced -> L-Homoserine + Nicotinamide adenine dinucleotide  (cytosol)
   Genes: k141_21_79

6. Phosphoglycerate dehydrogenase (PGCD), EC 1.1.1.95
   3-Phospho-D-glycerate + Nicotinamide adenine dinucleotide -> 3-Phosphohydroxypyruvate + H+ + Nicotinamide adenine dinucleotide - reduced  (cytosol)
   Genes: k141_23_362 or k141_39_275 or k141_39_64

7. Phosphoserine transaminase (PSERT), EC 2.6.1.52
   3-Phosphohydroxypyruvate + L-Glutamate -> 2-Oxoglutarate + O-Phospho-L-serine  (cytosol)
   Genes: k141_23_286

8. Phosphoserine phosphatase (L-serine) (PSP_L), EC 3.1.3.3
   H2O + O-Phospho-L-serine -> Phosphate + L-Serine  (cytosol)
   Genes: k141_23_130 or k141_7_6 or (k141_23_130 and k141_24_51)

9. L-serine deaminase (SERD_L), EC 4.3.1.15, 4.3.1.17, 4.3.1.19
   L-Serine -> Ammonium + Pyruvate  (cytosol)
   Genes: k141_23_5 or k141_31_38

10. Phospho-L-serine phosphatase (periplasmic) (PSP_Lpp), EC 3.1.3.3
   H2O + O-Phospho-L-serine -> Phosphate + L-Serine  (periplasm)
   Genes: k141_5_26

11. Sarcosine oxidase (SARCOX), EC 1.5.3.1
   H2O + O2 + Sarcosine -> Formaldehyde + Glycine + Hydrogen peroxide  (cytosol)

12. D-serine deaminase (SERD_D), EC 4.3.1.18
   D-Serine -> Ammonium + Pyruvate  (cytosol)
   Genes: k141_23_5

13. L-threonine dehydrogenase (THRD), EC 1.1.1.103
   Nicotinamide adenine dinucleotide + L-Threonine -> L-2-Amino-3-oxobutanoate + H+ + Nicotinamide adenine dinucleotide - reduced  (cytosol)
   Genes: k141_23_276